blankName (saracardoso/Metabolic_Models): Heme synthesis
Organism: Homo sapiens
4 reactions and 2 genes.

- 3 O2 + 2 protoporphyrinogen IX => 6 H2O + 2 protoporphyrin in the mitochondria. Protoporphyrinogen Oxidase, Mitochondrial (EC 1.3.3.4), encoded by PPOX. PMID 8771201.
- Fe2+ + protoporphyrin => 2 H+ + heme in the mitochondria. Ferrochelatase, Mitochondrial (EC 4.99.1.1), encoded by FECH. PMID 7983009.
- 1.5 O2 + protoporphyrinogen IX => 3 H2O + protoporphyrin in the cytosol. Protoporphyrinogen Oxidase (Aerobic), no gene assigned. PMID 21749716. Closed in the default model.
- Fe2+ + protoporphyrin => 2 H+ + heme in the cytosol. Ferrochelatase, Cytosol, no gene assigned. PMID 21749716. Closed in the default model.

Genes: FECH, PPOX